One subsystem of AGORA2 Pseudomonas putida KT2440, a genome-scale metabolic model of Pseudomonas putida KT2440, version 2.01: 16 reactions and 17 genes.
Reactions are grouped by the subsystem they have in other AGORA2 strains.

reaction | equation | compartment | EC | gene rule | PMID
L-aspartate oxidase | L-aspartate + Water + O2 => Hydrogen peroxide + Ammonium + Oxaloacetate | cytoplasm | 1.4.3.16 | PP_1426 | -
L-aspartate oxidase | L-aspartate + Fumarate => proton + Iminoaspartate + Succinate | cytoplasm | 1.4.3.16 | - | -
quinolinate synthase | Dihydroxyacetone phosphate + Iminoaspartate => 2 Water + hydrogenphosphate + quinolinate(2-) | cytoplasm | 4.1.99.- | 160488.4.1307.peg | -
Nicotinate-Nucleotide Diphosphorylase (Carboxylating) | 2 proton + 5-Phospho-alpha-D-ribose 1-diphosphate + quinolinate(2-) => Carbon dioxide + Nicotinate D-ribonucleotide + Diphosphate | cytoplasm | 2.4.2.19 | 160488.4.843.peg | -
Nicotinate-Nucleotide Adenylyltransferase | ATP + proton + Nicotinate D-ribonucleotide => Deamino-NAD+ + Diphosphate | cytoplasm | 2.7.7.1, 2.7.7.18 | 160488.4.5133.peg | -
NAD synthase (nh3) | ATP + Deamino-NAD+ + Ammonium => AMP + proton + Nicotinamide adenine dinucleotide + Diphosphate | cytoplasm | 6.3.1.5, 6.3.5.1 | 160488.4.5201.peg | -
Nicotinate-nucleotide dimethylbenzimidazole phosphoribosyltransferase | 5,6-Dimethylbenzimidazole + Nicotinate D-ribonucleotide => N1-(5-Phospho-alpha-D-ribosyl)-5,6-dimethylbenzimidazole + proton + Nicotinate | cytoplasm | 2.4.2.21 | PP_1679 | -
NAPRTase | proton + Nicotinate + 5-Phospho-alpha-D-ribose 1-diphosphate => Nicotinate D-ribonucleotide + Diphosphate | cytoplasm | 2.4.2.11 | PP_4868 | -
Nicotinate D-Ribonucleotide Phosphohydrolase | Water + Nicotinate D-ribonucleotide => Nicotinate D-ribonucleoside + hydrogenphosphate | cytoplasm | 3.1.3.-, 3.1.3.5 | PP_1414 or PP_2531 | -
nucleotide phosphatase | proton + Nicotinate + alpha-D-Ribose 1-phosphate <=> Nicotinate D-ribonucleoside + hydrogenphosphate | cytoplasm | 2.4.2.1 | PP_5158 | -
L-aspartate oxidase | L-aspartate + O2 => Hydrogen peroxide + proton + Iminoaspartate | cytoplasm | 1.4.3.16 | 160488.4.1512.peg | -
NAD Kinase | ATP + Nicotinamide adenine dinucleotide => ADP + proton + Nicotinamide adenine dinucleotide phosphate | cytoplasm | 2.7.1.23 | PP_2012 | -
NAD kinase (dTTP) | dTTP + Nicotinamide adenine dinucleotide => dTDP + proton + Nicotinamide adenine dinucleotide phosphate | cytoplasm | 2.7.1.23 | PP_2012 | -
NMN phosphatase | ADP + proton + NMN => ATP + N-Ribosylnicotinamide | cytoplasm | 3.1.3.2 | PP_2859 | -
Purine-Nucleoside Phosphorylase | hydrogenphosphate + N-Ribosylnicotinamide <=> proton + Nicotinamide + alpha-D-Ribose 1-phosphate | cytoplasm | 2.4.2.-, 2.4.2.1 | PP_5158 | -
NAD(P) transhydrogenase (B-specific) | Nicotinamide adenine dinucleotide + Nicotinamide adenine dinucleotide phosphate - reduced <=> Nicotinamide adenine dinucleotide - reduced + Nicotinamide adenine dinucleotide phosphate | cytoplasm | 1.6.1.1 | PP_2151 or PP_5747 or PP_0156 or PP_0155 | -

Genes: PP_1426, 160488.4.1512.peg, PP_2012, 160488.4.5201.peg, PP_4868, PP_2859, 160488.4.5133.peg, PP_1679, 160488.4.843.peg, PP_5158, PP_1414, PP_2531, 160488.4.1307.peg, PP_2151, PP_5747, PP_0156, PP_0155

Subsystem: NAD metabolism